One subsystem of AGORA2 Streptococcus pneumoniae 2071247, a genome-scale metabolic model of Streptococcus pneumoniae 2071247, version 2.01: 11 reactions and 10 genes.

- N6-(1,2-Dicarboxyethyl)-AMP <=> AMP + Fumarate in the cytosol. adenylsuccinate lyase (EC 4.3.2.2), encoded by AMCSP15_RS03905.
- (S)-2-[5-Amino-1-(5-phospho-D-ribosyl)imidazole-4-carboxamido]succinate <=> 5-Amino-1-(5-Phospho-D-ribosyl)imidazole-4-carboxamide + Fumarate in the cytosol. adenylosuccinate lyase (EC 4.3.2.2), encoded by AMCSP15_RS03905.
- 10-Formyltetrahydrofolate + 5-Amino-1-(5-Phospho-D-ribosyl)imidazole-4-carboxamide <=> 5-Formamido-1-(5-phospho-D-ribosyl)imidazole-4-carboxamide + 5,6,7,8-Tetrahydrofolate in the cytosol. Phosphoribosylaminoimidazolecarboxamide Formyltransferase (EC 2.1.2.3), encoded by 914143.3.84_12.peg or 914143.3.85_12.peg.
- H2O + IMP <=> 5-Formamido-1-(5-phospho-D-ribosyl)imidazole-4-carboxamide in the cytosol. IMP Cyclohydrolase (EC 2.1.2.3, 3.5.4.10), encoded by 914143.3.84_12.peg or 914143.3.85_12.peg.
- L-glutamine + H2O + 5-Phospho-alpha-D-ribose 1-diphosphate => L-glutamate + Diphosphate + 5-Phospho-beta-D-ribosylamine in the cytosol. Glutamine Phosphoribosyldiphosphate Amidotransferase (EC 2.4.2.14), encoded by 914143.3.80.peg.
- ATP + Glycine + 5-Phospho-beta-D-ribosylamine => ADP + N1-(5-Phospho-D-ribosyl)glycinamide + H+ + phosphate in the cytosol. phosphoribosylglycinamide synthetase (EC 6.3.4.13), encoded by 914143.3.86.peg.
- 10-Formyltetrahydrofolate + N1-(5-Phospho-D-ribosyl)glycinamide => N2-Formyl-N1-(5-phospho-D-ribosyl)glycinamide + H+ + 5,6,7,8-Tetrahydrofolate in the cytosol. phosphoribosylglycinamide formyltransferase, irreversible (EC 2.1.2.2), encoded by 914143.3.82_3.peg.
- ATP + N2-Formyl-N1-(5-phospho-D-ribosyl)glycinamide + L-glutamine + H2O => ADP + 2-(Formamido)-N1-(5-phospho-D-ribosyl)acetamidine + L-glutamate + H+ + phosphate in the cytosol. Phosphoribosylformylglycinamidine Synthase (EC 6.3.5.3), encoded by 914143.3.79_5_6.peg or 914143.3.79_5_6.peg.
- ATP + 2-(Formamido)-N1-(5-phospho-D-ribosyl)acetamidine => ADP + 5-amino-1-(5-phospho-D-ribosyl)imidazole + 2 H+ + phosphate in the cytosol. phosphoribosylaminoimidazole synthase (EC 6.3.3.1), encoded by 914143.3.81_8.peg.
- 5-amino-1-(5-phospho-D-ribosyl)imidazole + ATP + Bicarbonate => 5-amino-1-(5-phospho-D-ribosyl)imidazole-4-carboxylate + ADP + H+ + phosphate in the cytosol. Phosphoribosylaminoimidazole carboxylase (EC 4.1.1.21), encoded by 914143.3.88_9.peg.
- 5-amino-1-(5-phospho-D-ribosyl)imidazole-4-carboxylate + L-aspartate + ATP => (S)-2-[5-Amino-1-(5-phospho-D-ribosyl)imidazole-4-carboxamido]succinate + ADP + H+ + phosphate in the cytosol. phosphoribosylaminoimidazolesuccinocarboxamide synthase (EC 6.3.2.6), encoded by 914143.3.78_10.peg.

Subsystem: Purine synthesis